Pathway: Naphthalene degradation - Burkholderia cepacia ATCC 25416
KEGG pathway bcep00626
Organism: Burkholderia cepacia ATCC 25416 (Prokaryotes > Bacteria > Betaproteobacteria > Burkholderia)
Derived from the reference map by orthology, which does not show that the pathway is active here.
Class: Metabolism > Xenobiotics biodegradation and metabolism

## Reactions
* Naphthalene => cis-1,2-Dihydronaphthalene-1,2-diol. Naphthalene + Oxygen + NADH + H+ <=> cis-1,2-Dihydronaphthalene-1,2-diol + NAD+ (R02968, EC 1.14.12.12). Catalysed by naphthalene 1,2-dioxygenase ferredoxin component: APZ15_32860.
* Salicylate => 2,5-Dihydroxybenzoate. Salicylate + NADH + Oxygen + H+ <=> 2,5-Dihydroxybenzoate + NAD+ + H2O (R07709, EC 1.14.13.172). Catalysed by naphthalene 1,2-dioxygenase ferredoxin component: APZ15_32860; salicylate 5-hydroxylase large subunit: APZ15_32870; salicylate 5-hydroxylase small subunit: APZ15_32865.
* Salicylate => 2,5-Dihydroxybenzoate. Salicylate + NADPH + Oxygen + H+ <=> 2,5-Dihydroxybenzoate + NADP+ + H2O (R07710, EC 1.14.13.172). Catalysed by naphthalene 1,2-dioxygenase ferredoxin component: APZ15_32860; salicylate 5-hydroxylase large subunit: APZ15_32870; salicylate 5-hydroxylase small subunit: APZ15_32865.
* 1-Methylnaphthalene => cis-1,2-Dihydroxy-1,2-dihydro-8-methylnaphthalene. 1-Methylnaphthalene + Oxygen + NADH + H+ <=> cis-1,2-Dihydroxy-1,2-dihydro-8-methylnaphthalene + NAD+ (R06909, EC 1.14.12.12). Catalysed by naphthalene 1,2-dioxygenase ferredoxin component: APZ15_32860.
* 1-Hydroxymethylnaphthalene => 1-Naphthaldehyde. 1-Hydroxymethylnaphthalene + NAD+ <=> 1-Naphthaldehyde + NADH + H+ (R06917, EC 1.1.1.1). Catalysed by S-(hydroxymethyl)glutathione dehydrogenase / alcohol dehydrogenase: APZ15_00920; alcohol dehydrogenase, propanol-preferring: APZ15_31450, APZ15_32720.
* (2-Naphthyl)methanol => 2-Naphthaldehyde. (2-Naphthyl)methanol + NAD+ <=> 2-Naphthaldehyde + NADH + H+ (R06927, EC 1.1.1.1). Catalysed by S-(hydroxymethyl)glutathione dehydrogenase / alcohol dehydrogenase: APZ15_00920; alcohol dehydrogenase, propanol-preferring: APZ15_31450, APZ15_32720.
* (2-Naphthyl)methanol => cis-1,2-Dihydroxy-1,2-dihydro-7-hydroxymethylnaphthalene. (2-Naphthyl)methanol + Oxygen + NADH + H+ <=> cis-1,2-Dihydroxy-1,2-dihydro-7-hydroxymethylnaphthalene + NAD+ (R06930, EC 1.14.12.12). Catalysed by naphthalene 1,2-dioxygenase ferredoxin component: APZ15_32860.
* 2-Methylnaphthalene => cis-1,2-Dihydroxy-1,2-dihydro-7-methylnaphthalene. 2-Methylnaphthalene + Oxygen + NADH + H+ <=> cis-1,2-Dihydroxy-1,2-dihydro-7-methylnaphthalene + NAD+ (R06937, EC 1.14.12.12). Catalysed by naphthalene 1,2-dioxygenase ferredoxin component: APZ15_32860.
